One subsystem of Path2Models BMID000000141668, a genome-scale metabolic model of Cellulophaga algicola (strain DSM 14237 / IC166 / ACAM 630): 9 reactions and 7 genes.
The model assigns no subsystems; reactions are grouped by the KEGG pathway of their KEGG reaction, so a group may be only a fragment of its pathway. Arrows are two-way because the pipeline did not curate directions.

reaction | equation | compartment | EC | gene rule | PMID
4-carboxymethylenebut-2-en-4-olide lactonohydrolase | H2O + trans-dienelactone <=> H(+) + maleylacetate | intracellular | 3.1.1.45 | Celal_1462 or MetaCyc_GHJ1_1483_MONOMER | -
4-Carboxymethylenebut-2-en-4-olide lactonohydrolase | H2O + 4-carboxylatomethylenebut-2-en-4-olide <=> H(+) + maleylacetate | intracellular | 3.1.1.45 | Celal_1462 or MetaCyc_GHJ1_1483_MONOMER | -
Chloroacetic acid halidohydrolase | H(+) + glycolate + Cl(-) <=> chloroacetate + H2O | intracellular | 3.8.1.10, 3.8.1.2, 3.8.1.3, 3.8.1.9 | Celal_2572 or Celal_2698 or MetaCyc_GHJ1_2748_MONOMER or MetaCyc_GHJ1_2612_MONOMER | -
4-carboxymethylenebut-2-en-4-olide lactonohydrolase | H2O + 2,5-dichloro-trans-dienelactone <=> H(+) + 2,5-dichloro-4-oxohex-2-enedioate(2-) | intracellular | 3.1.1.45 | Celal_1462 | -
R05511 | H2O + cis-2-chloro-4-carboxylatomethylenebut-2-en-1,4-olide <=> H(+) + 2-chloromaleylacetate | intracellular | 3.1.1.45 | Celal_1462 | -
Protoanemonin lactonohydrolase | H2O + protoanemonin <=> H(+) + cis-Acetylacrylate | intracellular | 3.1.1.45 | Celal_1462 | -
2,3,5-trichlorodienelactone lactonohydrolase | H2O + 2,3,5-Trichlorodienelactone <=> H(+) + 2,3,5-trichloromaleylacetic acid | intracellular | 3.1.1.45 | Celal_1462 | -
benzene,NADH:oxygene 1,2-oxidoreductase | H(+) + NADH(2-) + benzene + dioxygen <=> cis-1,2-dihydrobenzene-1,2-diol + NAD(+) | intracellular | 1.14.12.3 | Celal_3018 | -
R05446 | H2O + Cl(-) + 5-chlorohydroxyquinol + 2 NAD(+) <=> H(+) + 2 NADH(2-) + 2,5-dichloro-p-quinol + dioxygen | intracellular | 1.14.13.- | Celal_3018 | -

Subsystem: Chlorocyclohexane and chlorobenzene degradation